Metabolic pathways - Corynebacterium propinquum (part 1 of 5)
KEGG pathway cprp01100
Organism: Corynebacterium propinquum (Prokaryotes > Bacteria > Actinomycetota > Corynebacterium)
Genes are placed on KEGG's reference pathway by orthology. The organism may not use every step.
Class: Pathway map

Fatty acid biosynthesis, elongation (module M00083, complete in this genome):
1. Acetyl-[acyl-carrier protein] + Malonyl-[acyl-carrier protein] <=> Acetoacetyl-[acp]. Acetyl-[acyl-carrier protein] + Malonyl-[acyl-carrier protein] <=> Acetoacetyl-[acp] + CO2 + Acyl-carrier protein (R04355, EC 2.3.1.-). Catalysed by fatty acid synthase, bacteria type: I6I69_04065.
2. Acetoacetyl-[acp] <=> (3R)-3-Hydroxybutanoyl-[acyl-carrier protein]. (3R)-3-Hydroxybutanoyl-[acyl-carrier protein] + NADP+ <=> Acetoacetyl-[acp] + NADPH + H+ (R04533, EC 1.1.1.100, 2.3.1.-). Catalysed by 3-oxoacyl-[acyl-carrier protein] reductase: I6I69_06660; fatty acid synthase, bacteria type: I6I69_04065.
3. (3R)-3-Hydroxybutanoyl-[acyl-carrier protein] <=> But-2-enoyl-[acyl-carrier protein]. (3R)-3-Hydroxybutanoyl-[acyl-carrier protein] <=> But-2-enoyl-[acyl-carrier protein] + H2O (R04428, EC 2.3.1.-). Catalysed by fatty acid synthase, bacteria type: I6I69_04065.
4. But-2-enoyl-[acyl-carrier protein] <=> Butyryl-[acp]. Butyryl-[acp] + NAD+ <=> But-2-enoyl-[acyl-carrier protein] + NADH + H+ (R04429, EC 2.3.1.-). Catalysed by fatty acid synthase, bacteria type: I6I69_04065.
5. Butyryl-[acp] + Malonyl-[acyl-carrier protein] <=> 3-Oxohexanoyl-[acp]. Butyryl-[acp] + Malonyl-[acyl-carrier protein] <=> 3-Oxohexanoyl-[acp] + CO2 + Acyl-carrier protein (R04952, EC 2.3.1.-). Catalysed by fatty acid synthase, bacteria type: I6I69_04065.
6. 3-Oxohexanoyl-[acp] <=> (3R)-3-Hydroxyhexanoyl-[acyl-carrier protein]. (3R)-3-Hydroxyhexanoyl-[acyl-carrier protein] + NADP+ <=> 3-Oxohexanoyl-[acp] + NADPH + H+ (R04953, EC 1.1.1.100, 2.3.1.-). Catalysed by 3-oxoacyl-[acyl-carrier protein] reductase: I6I69_06660; fatty acid synthase, bacteria type: I6I69_04065.
7. (3R)-3-Hydroxyhexanoyl-[acyl-carrier protein] <=> trans-Hex-2-enoyl-[acp]. (3R)-3-Hydroxyhexanoyl-[acyl-carrier protein] <=> trans-Hex-2-enoyl-[acp] + H2O (R04954, EC 2.3.1.-). Catalysed by fatty acid synthase, bacteria type: I6I69_04065.
8. trans-Hex-2-enoyl-[acp] <=> Hexanoyl-[acp]. Hexanoyl-[acp] + NAD+ <=> trans-Hex-2-enoyl-[acp] + NADH + H+ (R04955, EC 2.3.1.-). Catalysed by fatty acid synthase, bacteria type: I6I69_04065.
9. Hexanoyl-[acp] + Malonyl-[acyl-carrier protein] <=> 3-Oxooctanoyl-[acp]. Hexanoyl-[acp] + Malonyl-[acyl-carrier protein] <=> 3-Oxooctanoyl-[acp] + CO2 + Acyl-carrier protein (R04957, EC 2.3.1.-). Catalysed by fatty acid synthase, bacteria type: I6I69_04065.
10. 3-Oxooctanoyl-[acp] <=> (3R)-3-Hydroxyoctanoyl-[acyl-carrier protein]. (3R)-3-Hydroxyoctanoyl-[acyl-carrier protein] + NADP+ <=> 3-Oxooctanoyl-[acp] + NADPH + H+ (R04536, EC 1.1.1.100, 2.3.1.-). Catalysed by 3-oxoacyl-[acyl-carrier protein] reductase: I6I69_06660; fatty acid synthase, bacteria type: I6I69_04065.
11. (3R)-3-Hydroxyoctanoyl-[acyl-carrier protein] <=> trans-Oct-2-enoyl-[acp]. (3R)-3-Hydroxyoctanoyl-[acyl-carrier protein] <=> trans-Oct-2-enoyl-[acp] + H2O (R04537, EC 2.3.1.-). Catalysed by fatty acid synthase, bacteria type: I6I69_04065.
12. trans-Oct-2-enoyl-[acp] <=> Octanoyl-[acp]. Octanoyl-[acp] + NAD+ <=> trans-Oct-2-enoyl-[acp] + NADH + H+ (R04958, EC 2.3.1.-). Catalysed by fatty acid synthase, bacteria type: I6I69_04065.
13. Octanoyl-[acp] + Malonyl-[acyl-carrier protein] <=> 3-Oxodecanoyl-[acp]. Octanoyl-[acp] + Malonyl-[acyl-carrier protein] <=> 3-Oxodecanoyl-[acp] + CO2 + Acyl-carrier protein (R04960, EC 2.3.1.-). Catalysed by fatty acid synthase, bacteria type: I6I69_04065.
14. 3-Oxodecanoyl-[acp] <=> (3R)-3-Hydroxydecanoyl-[acyl-carrier protein]. (3R)-3-Hydroxydecanoyl-[acyl-carrier protein] + NADP+ <=> 3-Oxodecanoyl-[acp] + NADPH (R04534, EC 1.1.1.100, 2.3.1.-). Catalysed by 3-oxoacyl-[acyl-carrier protein] reductase: I6I69_06660; fatty acid synthase, bacteria type: I6I69_04065.
15. (3R)-3-Hydroxydecanoyl-[acyl-carrier protein] <=> trans-Dec-2-enoyl-[acp]. (3R)-3-Hydroxydecanoyl-[acyl-carrier protein] <=> trans-Dec-2-enoyl-[acp] + H2O (R04535, EC 2.3.1.-). Catalysed by fatty acid synthase, bacteria type: I6I69_04065.
16. trans-Dec-2-enoyl-[acp] <=> Decanoyl-[acp]. Decanoyl-[acp] + NAD+ <=> trans-Dec-2-enoyl-[acp] + NADH + H+ (R04961, EC 2.3.1.-). Catalysed by fatty acid synthase, bacteria type: I6I69_04065.
17. Decanoyl-[acp] + Malonyl-[acyl-carrier protein] <=> 3-Oxododecanoyl-[acp]. Decanoyl-[acp] + Malonyl-[acyl-carrier protein] <=> 3-Oxododecanoyl-[acp] + CO2 + Acyl-carrier protein (R04963, EC 2.3.1.-). Catalysed by fatty acid synthase, bacteria type: I6I69_04065.
18. 3-Oxododecanoyl-[acp] <=> (3R)-3-Hydroxydodecanoyl-[acyl-carrier protein]. (3R)-3-Hydroxydodecanoyl-[acyl-carrier protein] + NADP+ <=> 3-Oxododecanoyl-[acp] + NADPH + H+ (R04964, EC 1.1.1.100, 2.3.1.-). Catalysed by 3-oxoacyl-[acyl-carrier protein] reductase: I6I69_06660; fatty acid synthase, bacteria type: I6I69_04065.
19. (3R)-3-Hydroxydodecanoyl-[acyl-carrier protein] <=> trans-Dodec-2-enoyl-[acp]. (3R)-3-Hydroxydodecanoyl-[acyl-carrier protein] <=> trans-Dodec-2-enoyl-[acp] + H2O (R04965, EC 2.3.1.-). Catalysed by fatty acid synthase, bacteria type: I6I69_04065.
20. trans-Dodec-2-enoyl-[acp] <=> Dodecanoyl-[acyl-carrier protein]. Dodecanoyl-[acyl-carrier protein] + NAD+ <=> trans-Dodec-2-enoyl-[acp] + NADH + H+ (R04724, EC 2.3.1.-). Catalysed by fatty acid synthase, bacteria type: I6I69_04065.
21. Dodecanoyl-[acyl-carrier protein] + Malonyl-[acyl-carrier protein] <=> 3-Oxotetradecanoyl-[acp]. Dodecanoyl-[acyl-carrier protein] + Malonyl-[acyl-carrier protein] <=> 3-Oxotetradecanoyl-[acp] + CO2 + Acyl-carrier protein (R04726, EC 2.3.1.-). Catalysed by fatty acid synthase, bacteria type: I6I69_04065.
22. 3-Oxotetradecanoyl-[acp] <=> (3R)-3-Hydroxytetradecanoyl-[acyl-carrier protein]. (3R)-3-Hydroxytetradecanoyl-[acyl-carrier protein] + NADP+ <=> 3-Oxotetradecanoyl-[acp] + NADPH + H+ (R04566, EC 1.1.1.100, 2.3.1.-). Catalysed by 3-oxoacyl-[acyl-carrier protein] reductase: I6I69_06660; fatty acid synthase, bacteria type: I6I69_04065.
23. (3R)-3-Hydroxytetradecanoyl-[acyl-carrier protein] <=> trans-Tetradec-2-enoyl-[acp]. (3R)-3-Hydroxytetradecanoyl-[acyl-carrier protein] <=> trans-Tetradec-2-enoyl-[acp] + H2O (R04568, EC 2.3.1.-). Catalysed by fatty acid synthase, bacteria type: I6I69_04065.
24. trans-Tetradec-2-enoyl-[acp] <=> Tetradecanoyl-[acp]. Tetradecanoyl-[acp] + NAD+ <=> trans-Tetradec-2-enoyl-[acp] + NADH + H+ (R04966, EC 2.3.1.-). Catalysed by fatty acid synthase, bacteria type: I6I69_04065.
25. Tetradecanoyl-[acp] + Malonyl-[acyl-carrier protein] <=> 3-Oxohexadecanoyl-[acp]. Tetradecanoyl-[acp] + Malonyl-[acyl-carrier protein] <=> 3-Oxohexadecanoyl-[acp] + CO2 + Acyl-carrier protein (R04968, EC 2.3.1.-). Catalysed by fatty acid synthase, bacteria type: I6I69_04065.
26. 3-Oxohexadecanoyl-[acp] <=> (3R)-3-Hydroxypalmitoyl-[acyl-carrier protein]. (3R)-3-Hydroxypalmitoyl-[acyl-carrier protein] + NADP+ <=> 3-Oxohexadecanoyl-[acp] + NADPH + H+ (R04543, EC 1.1.1.100, 2.3.1.-). Catalysed by 3-oxoacyl-[acyl-carrier protein] reductase: I6I69_06660; fatty acid synthase, bacteria type: I6I69_04065.
27. (3R)-3-Hydroxypalmitoyl-[acyl-carrier protein] <=> trans-Hexadec-2-enoyl-[acp]. (3R)-3-Hydroxypalmitoyl-[acyl-carrier protein] <=> trans-Hexadec-2-enoyl-[acp] + H2O (R04544, EC 2.3.1.-). Catalysed by fatty acid synthase, bacteria type: I6I69_04065.
28. trans-Hexadec-2-enoyl-[acp] <=> Hexadecanoyl-[acp]. Hexadecanoyl-[acp] + NAD+ <=> trans-Hexadec-2-enoyl-[acp] + NADH + H+ (R04969, EC 2.3.1.-). Catalysed by fatty acid synthase, bacteria type: I6I69_04065.

Citrate cycle (TCA cycle, Krebs cycle) (module M00009, complete in this genome):
1. Acetyl-CoA + Oxaloacetate <=> Citrate. Citrate + CoA <=> Acetyl-CoA + H2O + Oxaloacetate (R00351, EC 2.3.3.1, 2.3.3.5). Catalysed by citrate synthase: I6I69_08885; 2-methylcitrate synthase: I6I69_08925.
2. Citrate <=> Isocitrate. Citrate <=> cis-Aconitate + H2O (R01325, EC 4.2.1.3). Catalysed by aconitate hydratase A / 2-methylisocitrate dehydratase: I6I69_00005. Then: Isocitrate <=> cis-Aconitate + H2O (R01900, EC 4.2.1.3). Catalysed by aconitate hydratase A / 2-methylisocitrate dehydratase: I6I69_00005. Alternatively: Citrate <=> Isocitrate (R01324, EC 4.2.1.3). Catalysed by aconitate hydratase A / 2-methylisocitrate dehydratase: I6I69_00005.
3. Isocitrate <=> 2-Oxoglutarate. Isocitrate + NADP+ <=> Oxalosuccinate + NADPH + H+ (R01899, EC 1.1.1.42). Catalysed by isocitrate dehydrogenase: I6I69_02845. Then: Oxalosuccinate <=> 2-Oxoglutarate + CO2 (R00268, EC 1.1.1.42). Catalysed by isocitrate dehydrogenase: I6I69_02845. Alternatively: Isocitrate + NADP+ <=> 2-Oxoglutarate + CO2 + NADPH + H+ (R00267, EC 1.1.1.42). Catalysed by isocitrate dehydrogenase: I6I69_02845.
4. 2-Oxoglutarate + Enzyme N6-(lipoyl)lysine => [Dihydrolipoyllysine-residue succinyltransferase] S-succinyldihydrolipoyllysine. 2-Oxoglutarate + Thiamin diphosphate <=> 3-Carboxy-1-hydroxypropyl-ThPP + CO2 (R00621, EC 1.2.4.2). Catalysed by multifunctional 2-oxoglutarate metabolism enzyme: I6I69_09825. Then: 3-Carboxy-1-hydroxypropyl-ThPP + Enzyme N6-(lipoyl)lysine <=> [Dihydrolipoyllysine-residue succinyltransferase] S-succinyldihydrolipoyllysine + Thiamin diphosphate (R03316, EC 1.2.4.2). Catalysed by multifunctional 2-oxoglutarate metabolism enzyme: I6I69_09825. Alternatively: 2-Oxoglutarate + Enzyme N6-(lipoyl)lysine <=> [Dihydrolipoyllysine-residue succinyltransferase] S-succinyldihydrolipoyllysine + CO2 (R01700, EC 1.2.4.2). Catalysed by multifunctional 2-oxoglutarate metabolism enzyme: I6I69_09825.
5. [Dihydrolipoyllysine-residue succinyltransferase] S-succinyldihydrolipoyllysine => Succinyl-CoA + Enzyme N6-(dihydrolipoyl)lysine. Succinyl-CoA + Enzyme N6-(dihydrolipoyl)lysine <=> CoA + [Dihydrolipoyllysine-residue succinyltransferase] S-succinyldihydrolipoyllysine (R02570, EC 2.3.1.61). Catalysed by multifunctional 2-oxoglutarate metabolism enzyme: I6I69_09825.
6. Enzyme N6-(dihydrolipoyl)lysine <=> Enzyme N6-(lipoyl)lysine. Enzyme N6-(dihydrolipoyl)lysine + NAD+ <=> Enzyme N6-(lipoyl)lysine + NADH + H+ (R07618, EC 1.8.1.4). Catalysed by dihydrolipoyl dehydrogenase: lpdA (I6I69_04145).
7. Succinyl-CoA <=> Succinate. ATP + Succinate + CoA <=> ADP + Orthophosphate + Succinyl-CoA (R00405, EC 6.2.1.5). Catalysed by succinyl-CoA synthetase alpha subunit: sucD (I6I69_04970); succinyl-CoA synthetase beta subunit: sucC (I6I69_04975). Alternatively: Succinyl-CoA + Acetate <=> Acetyl-CoA + Succinate (R10343, EC 2.8.3.18). Catalysed by succinyl-CoA:acetate CoA-transferase: I6I69_07695.
8. Succinate <=> Fumarate. Quinone + Succinate <=> Hydroquinone + Fumarate (R02164, EC 1.3.5.1). Catalysed by succinate dehydrogenase flavoprotein subunit: I6I69_04135; succinate dehydrogenase iron-sulfur subunit: I6I69_04130; succinate dehydrogenase cytochrome b subunit: I6I69_04140.
9. Fumarate <=> (S)-Malate. (S)-Malate <=> Fumarate + H2O (R01082, EC 4.2.1.2). Catalysed by fumarate hydratase, class II: I6I69_09625.
10. (S)-Malate <=> Oxaloacetate. (S)-Malate + Quinone <=> Oxaloacetate + Hydroquinone (R00361, EC 1.1.5.4). Catalysed by malate dehydrogenase (quinone): mqo (I6I69_01000).

De novo purine biosynthesis, PRPP + glutamine => IMP (module M00048, complete in this genome):
1. 5-Phospho-alpha-D-ribose 1-diphosphate + L-Glutamine <=> 5-Phosphoribosylamine. 5-Phosphoribosylamine + Diphosphate + L-Glutamate <=> L-Glutamine + 5-Phospho-alpha-D-ribose 1-diphosphate + H2O (R01072, EC 2.4.2.14). Catalysed by amidophosphoribosyltransferase: I6I69_07620.
2. 5-Phosphoribosylamine <=> 5'-Phosphoribosylglycinamide. ATP + 5-Phosphoribosylamine + Glycine <=> ADP + Orthophosphate + 5'-Phosphoribosylglycinamide (R04144, EC 6.3.4.13). Catalysed by phosphoribosylamine---glycine ligase: purD (I6I69_07570).
3. 5'-Phosphoribosylglycinamide <=> 5'-Phosphoribosyl-N-formylglycinamide. 10-Formyltetrahydrofolate + 5'-Phosphoribosylglycinamide <=> Tetrahydrofolate + 5'-Phosphoribosyl-N-formylglycinamide (R04325, EC 2.1.2.2). Catalysed by phosphoribosylglycinamide formyltransferase 1: I6I69_09025. Alternatively: Formate + ATP + 5'-Phosphoribosylglycinamide <=> ADP + Orthophosphate + 5'-Phosphoribosyl-N-formylglycinamide (R06974, EC 6.3.1.21). Catalysed by phosphoribosylglycinamide formyltransferase 2: purT (I6I69_07165).
4. 5'-Phosphoribosyl-N-formylglycinamide <=> 2-(Formamido)-N1-(5'-phosphoribosyl)acetamidine. ATP + 5'-Phosphoribosyl-N-formylglycinamide + L-Glutamine + H2O <=> ADP + Orthophosphate + 2-(Formamido)-N1-(5'-phosphoribosyl)acetamidine + L-Glutamate (R04463, EC 6.3.5.3). Catalysed by phosphoribosylformylglycinamidine synthase subunit PurS: purS (I6I69_07595); phosphoribosylformylglycinamidine synthase subunit PurQ / glutaminase: purQ (I6I69_07600); phosphoribosylformylglycinamidine synthase subunit PurL: purL (I6I69_07605).
5. 2-(Formamido)-N1-(5'-phosphoribosyl)acetamidine <=> Aminoimidazole ribotide. ATP + 2-(Formamido)-N1-(5'-phosphoribosyl)acetamidine <=> ADP + Orthophosphate + Aminoimidazole ribotide (R04208, EC 6.3.3.1). Catalysed by phosphoribosylformylglycinamidine cyclo-ligase: I6I69_07625.
6. Aminoimidazole ribotide <=> 5-Carboxyamino-1-(5-phospho-D-ribosyl)imidazole. ATP + Aminoimidazole ribotide + HCO3- <=> ADP + Orthophosphate + 5-Carboxyamino-1-(5-phospho-D-ribosyl)imidazole (R07404, EC 6.3.4.18). Catalysed by 5-(carboxyamino)imidazole ribonucleotide synthase: I6I69_02665.
7. 5-Carboxyamino-1-(5-phospho-D-ribosyl)imidazole <=> 1-(5-Phospho-D-ribosyl)-5-amino-4-imidazolecarboxylate (R07405, EC 5.4.99.18). Catalysed by 5-(carboxyamino)imidazole ribonucleotide mutase: purE (I6I69_02660).
8. 1-(5-Phospho-D-ribosyl)-5-amino-4-imidazolecarboxylate <=> 1-(5'-Phosphoribosyl)-5-amino-4-(N-succinocarboxamide)-imidazole. ATP + 1-(5-Phospho-D-ribosyl)-5-amino-4-imidazolecarboxylate + L-Aspartate <=> ADP + Orthophosphate + 1-(5'-Phosphoribosyl)-5-amino-4-(N-succinocarboxamide)-imidazole (R04591, EC 6.3.2.6). Catalysed by phosphoribosylaminoimidazole-succinocarboxamide synthase: I6I69_07580.
9. 1-(5'-Phosphoribosyl)-5-amino-4-(N-succinocarboxamide)-imidazole <=> 1-(5'-Phosphoribosyl)-5-amino-4-imidazolecarboxamide. 1-(5'-Phosphoribosyl)-5-amino-4-(N-succinocarboxamide)-imidazole <=> Fumarate + 1-(5'-Phosphoribosyl)-5-amino-4-imidazolecarboxamide (R04559, EC 4.3.2.2). Catalysed by adenylosuccinate lyase: I6I69_07575.
10. 1-(5'-Phosphoribosyl)-5-amino-4-imidazolecarboxamide <=> 1-(5'-Phosphoribosyl)-5-formamido-4-imidazolecarboxamide. 10-Formyltetrahydrofolate + 1-(5'-Phosphoribosyl)-5-amino-4-imidazolecarboxamide <=> Tetrahydrofolate + 1-(5'-Phosphoribosyl)-5-formamido-4-imidazolecarboxamide (R04560, EC 2.1.2.3). Catalysed by phosphoribosylaminoimidazolecarboxamide formyltransferase / IMP cyclohydrolase: purH (I6I69_09030).
11. 1-(5'-Phosphoribosyl)-5-formamido-4-imidazolecarboxamide <=> IMP. IMP + H2O <=> 1-(5'-Phosphoribosyl)-5-formamido-4-imidazolecarboxamide (R01127, EC 3.5.4.10). Catalysed by phosphoribosylaminoimidazolecarboxamide formyltransferase / IMP cyclohydrolase: purH.

Valine/isoleucine biosynthesis, pyruvate => valine / 2-oxobutanoate => isoleucine (module M00019, complete in this genome):
1. Pyruvate <=> (S)-2-Acetolactate. (S)-2-Acetolactate + CO2 <=> 2 Pyruvate (R00226, EC 2.2.1.6). Catalysed by acetolactate synthase I/II/III large subunit: I6I69_03060, I6I69_10235; acetolactate synthase I/III small subunit: ilvN (I6I69_10240).
2. (S)-2-Acetolactate <=> 3-Hydroxy-3-methyl-2-oxobutanoic acid (R05071, EC 1.1.1.86). Catalysed by ketol-acid reductoisomerase: ilvC (I6I69_10245).
3. 3-Hydroxy-3-methyl-2-oxobutanoic acid => (R)-2,3-Dihydroxy-3-methylbutanoate. (R)-2,3-Dihydroxy-3-methylbutanoate + NADP+ <=> 3-Hydroxy-3-methyl-2-oxobutanoic acid + NADPH + H+ (R04440, EC 1.1.1.86). Catalysed by ketol-acid reductoisomerase: ilvC.
- Alternative to steps 2-3: (S)-2-Acetolactate => (R)-2,3-Dihydroxy-3-methylbutanoate. (R)-2,3-Dihydroxy-3-methylbutanoate + NADP+ <=> (S)-2-Acetolactate + NADPH + H+ (R04439, EC 1.1.1.86). Catalysed by ketol-acid reductoisomerase: ilvC.
4. (R)-2,3-Dihydroxy-3-methylbutanoate <=> 3-Methyl-2-oxobutanoic acid. (R)-2,3-Dihydroxy-3-methylbutanoate <=> 3-Methyl-2-oxobutanoic acid + H2O (R04441, EC 4.2.1.9). Catalysed by dihydroxy-acid dehydratase: ilvD (I6I69_10220).
5. 3-Methyl-2-oxobutanoic acid <=> L-Valine. L-Valine + 2-Oxoglutarate <=> 3-Methyl-2-oxobutanoic acid + L-Glutamate (R01214, EC 2.6.1.42). Catalysed by branched-chain amino acid aminotransferase: I6I69_01935.
6. New starting compound: 2-Oxobutanoate <=> (S)-2-Aceto-2-hydroxybutanoate. Pyruvate + 2-Oxobutanoate <=> (S)-2-Aceto-2-hydroxybutanoate + CO2 (R08648, EC 2.2.1.6). Catalysed by acetolactate synthase I/II/III large subunit: I6I69_03060, I6I69_10235; acetolactate synthase I/III small subunit: ilvN.
7. (S)-2-Aceto-2-hydroxybutanoate <=> (R)-3-Hydroxy-3-methyl-2-oxopentanoate (R05069, EC 1.1.1.86). Catalysed by ketol-acid reductoisomerase: ilvC.
8. (R)-3-Hydroxy-3-methyl-2-oxopentanoate => (R)-2,3-Dihydroxy-3-methylpentanoate. (R)-2,3-Dihydroxy-3-methylpentanoate + NADP+ <=> (R)-3-Hydroxy-3-methyl-2-oxopentanoate + NADPH + H+ (R05068, EC 1.1.1.86). Catalysed by ketol-acid reductoisomerase: ilvC.
9. (R)-2,3-Dihydroxy-3-methylpentanoate <=> (S)-3-Methyl-2-oxopentanoic acid. (R)-2,3-Dihydroxy-3-methylpentanoate <=> (S)-3-Methyl-2-oxopentanoic acid + H2O (R05070, EC 4.2.1.9). Catalysed by dihydroxy-acid dehydratase: ilvD.
10. (S)-3-Methyl-2-oxopentanoic acid <=> L-Isoleucine. L-Isoleucine + 2-Oxoglutarate <=> (S)-3-Methyl-2-oxopentanoic acid + L-Glutamate (R02199, EC 2.6.1.42). Catalysed by branched-chain amino acid aminotransferase: I6I69_01935.

Glycolysis (Embden-Meyerhof pathway), glucose => pyruvate (module M00001, complete in this genome):
1. alpha-D-Glucose <=> alpha-D-Glucose 6-phosphate. ATP + alpha-D-Glucose <=> ADP + alpha-D-Glucose 6-phosphate (R01786, EC 2.7.1.2). Catalysed by glucokinase: I6I69_01455, I6I69_01870. Alternatively: Polyphosphate + alpha-D-Glucose <=> Polyphosphate + alpha-D-Glucose 6-phosphate (R02189, EC 2.7.1.63). Catalysed by polyphosphate glucokinase: I6I69_00650.
2. alpha-D-Glucose 6-phosphate <=> D-Fructose 6-phosphate (R13199, EC 5.3.1.9). Catalysed by glucose-6-phosphate isomerase: pgi (I6I69_08970).
3. D-Fructose 6-phosphate <=> D-Fructose 1,6-bisphosphate. ATP + D-Fructose 6-phosphate <=> ADP + D-Fructose 1,6-bisphosphate (R00756, EC 2.7.1.11). Catalysed by ATP-dependent phosphofructokinase / diphosphate-dependent phosphofructokinase: I6I69_10185.
4. D-Fructose 1,6-bisphosphate <=> Glycerone phosphate + D-Glyceraldehyde 3-phosphate (R01068, EC 4.1.2.13). Catalysed by fructose-bisphosphate aldolase, class II: fbaA (I6I69_07145).
5. Glycerone phosphate <=> D-Glyceraldehyde 3-phosphate. D-Glyceraldehyde 3-phosphate <=> Glycerone phosphate (R01015, EC 5.3.1.1). Catalysed by triosephosphate isomerase (TIM): I6I69_00185.
6. D-Glyceraldehyde 3-phosphate <=> 3-Phospho-D-glyceroyl phosphate. D-Glyceraldehyde 3-phosphate + Orthophosphate + NAD+ <=> 3-Phospho-D-glyceroyl phosphate + NADH + H+ (R01061, EC 1.2.1.12). Catalysed by glyceraldehyde 3-phosphate dehydrogenase (phosphorylating): gap (I6I69_00195), I6I69_09305.
7. 3-Phospho-D-glyceroyl phosphate <=> 3-Phospho-D-glycerate. ATP + 3-Phospho-D-glycerate <=> ADP + 3-Phospho-D-glyceroyl phosphate (R01512, EC 2.7.2.3). Catalysed by phosphoglycerate kinase: I6I69_00190.
8. 3-Phospho-D-glycerate <=> 2-Phospho-D-glycerate. 2-Phospho-D-glycerate <=> 3-Phospho-D-glycerate (R01518, EC 5.4.2.11). Catalysed by 2,3-bisphosphoglycerate-dependent phosphoglycerate mutase: I6I69_03970.
9. 2-Phospho-D-glycerate <=> Phosphoenolpyruvate. 2-Phospho-D-glycerate <=> Phosphoenolpyruvate + H2O (R00658, EC 4.2.1.11). Catalysed by enolase 1/2/3: eno (I6I69_09470).
10. Phosphoenolpyruvate <=> Pyruvate. ATP + Pyruvate <=> ADP + Phosphoenolpyruvate (R00200, EC 2.7.1.40). Catalysed by pyruvate kinase: pyk (I6I69_01305).

Histidine biosynthesis, PRPP => histidine (module M00026, complete in this genome):
1. 5-Phospho-alpha-D-ribose 1-diphosphate <=> 1-(5-Phospho-D-ribosyl)-ATP. 1-(5-Phospho-D-ribosyl)-ATP + Diphosphate <=> ATP + 5-Phospho-alpha-D-ribose 1-diphosphate (R01071, EC 2.4.2.17). Catalysed by ATP phosphoribosyltransferase: I6I69_10990.
2. 1-(5-Phospho-D-ribosyl)-ATP <=> Phosphoribosyl-AMP. 1-(5-Phospho-D-ribosyl)-ATP + H2O <=> Phosphoribosyl-AMP + Diphosphate (R04035, EC 3.6.1.31). Catalysed by phosphoribosyl-ATP pyrophosphohydrolase: I6I69_10995.
3. Phosphoribosyl-AMP <=> 5-(5-Phospho-D-ribosylaminoformimino)-1-(5-phosphoribosyl)-imidazole-4-carboxamide. Phosphoribosyl-AMP + H2O <=> 5-(5-Phospho-D-ribosylaminoformimino)-1-(5-phosphoribosyl)-imidazole-4-carboxamide (R04037, EC 3.5.4.19). Catalysed by phosphoribosyl-AMP cyclohydrolase: hisI (I6I69_01325).
4. 5-(5-Phospho-D-ribosylaminoformimino)-1-(5-phosphoribosyl)-imidazole-4-carboxamide <=> N-(5'-Phospho-D-1'-ribulosylformimino)-5-amino-1-(5''-phospho-D-ribosyl)-4-imidazolecarboxamide (R04640, EC 5.3.1.16). Catalysed by phosphoribosyl isomerase A: priA (I6I69_01340).
5. N-(5'-Phospho-D-1'-ribulosylformimino)-5-amino-1-(5''-phospho-D-ribosyl)-4-imidazolecarboxamide <=> D-erythro-1-(Imidazol-4-yl)glycerol 3-phosphate. N-(5'-Phospho-D-1'-ribulosylformimino)-5-amino-1-(5''-phospho-D-ribosyl)-4-imidazolecarboxamide + L-Glutamine <=> D-erythro-1-(Imidazol-4-yl)glycerol 3-phosphate + 1-(5'-Phosphoribosyl)-5-amino-4-imidazolecarboxamide + L-Glutamate (R04558, EC 4.3.2.10). Catalysed by imidazole glycerol-phosphate synthase subunit HisF: hisF (I6I69_01330); imidazole glycerol-phosphate synthase subunit HisH: hisH (I6I69_01345).
6. D-erythro-1-(Imidazol-4-yl)glycerol 3-phosphate <=> 3-(Imidazol-4-yl)-2-oxopropyl phosphate. D-erythro-1-(Imidazol-4-yl)glycerol 3-phosphate <=> 3-(Imidazol-4-yl)-2-oxopropyl phosphate + H2O (R03457, EC 4.2.1.19). Catalysed by imidazoleglycerol-phosphate dehydratase: hisB (I6I69_01360).
7. 3-(Imidazol-4-yl)-2-oxopropyl phosphate <=> L-Histidinol phosphate. L-Histidinol phosphate + 2-Oxoglutarate <=> 3-(Imidazol-4-yl)-2-oxopropyl phosphate + L-Glutamate (R03243, EC 2.6.1.9). Catalysed by histidinol-phosphate aminotransferase: I6I69_01365, hisC (I6I69_03070), hisC (I6I69_06435).
8. L-Histidinol phosphate <=> L-Histidinol. L-Histidinol phosphate + H2O <=> L-Histidinol + Orthophosphate (R03013, EC 3.1.3.15). Catalysed by histidinol-phosphatase: hisN (I6I69_08705).
9. L-Histidinol <=> L-Histidinal. L-Histidinol + NAD+ <=> L-Histidinal + NADH + H+ (R03012, EC 1.1.1.23). Catalysed by histidinol dehydrogenase: hisD (I6I69_01370).
10. L-Histidinal <=> L-Histidine. L-Histidinal + H2O + NAD+ <=> L-Histidine + NADH + H+ (R01163, EC 1.1.1.23). Catalysed by histidinol dehydrogenase: hisD.

Lysine biosynthesis, succinyl-DAP pathway, aspartate => lysine (module M00016, complete in this genome):
1. L-Aspartate <=> 4-Phospho-L-aspartate. ATP + L-Aspartate <=> ADP + 4-Phospho-L-aspartate (R00480, EC 2.7.2.4). Catalysed by aspartate kinase: I6I69_04420.
2. 4-Phospho-L-aspartate <=> L-Aspartate 4-semialdehyde. L-Aspartate 4-semialdehyde + Orthophosphate + NADP+ <=> 4-Phospho-L-aspartate + NADPH + H+ (R02291, EC 1.2.1.11). Catalysed by aspartate-semialdehyde dehydrogenase: I6I69_04415.
3. L-Aspartate 4-semialdehyde <=> (2S,4S)-4-Hydroxy-2,3,4,5-tetrahydrodipicolinate. L-Aspartate 4-semialdehyde + Pyruvate <=> (2S,4S)-4-Hydroxy-2,3,4,5-tetrahydrodipicolinate + H2O (R10147, EC 4.3.3.7). Catalysed by 4-hydroxy-tetrahydrodipicolinate synthase: dapA (I6I69_00885), I6I69_01460.
4. (2S,4S)-4-Hydroxy-2,3,4,5-tetrahydrodipicolinate <=> 2,3,4,5-Tetrahydrodipicolinate. 2,3,4,5-Tetrahydrodipicolinate + NAD+ + H2O <=> (2S,4S)-4-Hydroxy-2,3,4,5-tetrahydrodipicolinate + NADH + H+ (R04198, EC 1.17.1.8). Catalysed by 4-hydroxy-tetrahydrodipicolinate reductase: I6I69_00895. Alternatively: 2,3,4,5-Tetrahydrodipicolinate + NADP+ + H2O <=> (2S,4S)-4-Hydroxy-2,3,4,5-tetrahydrodipicolinate + NADPH + H+ (R04199, EC 1.17.1.8). Catalysed by 4-hydroxy-tetrahydrodipicolinate reductase: I6I69_00895.
5. 2,3,4,5-Tetrahydrodipicolinate <=> N-Succinyl-2-L-amino-6-oxoheptanedioate. Succinyl-CoA + 2,3,4,5-Tetrahydrodipicolinate + H2O <=> CoA + N-Succinyl-2-L-amino-6-oxoheptanedioate (R04365, EC 2.3.1.117). Catalysed by 2,3,4,5-tetrahydropyridine-2,6-dicarboxylate N-succinyltransferase: dapD (I6I69_09745).
6. N-Succinyl-2-L-amino-6-oxoheptanedioate <=> N-Succinyl-LL-2,6-diaminoheptanedioate. N-Succinyl-LL-2,6-diaminoheptanedioate + 2-Oxoglutarate <=> N-Succinyl-2-L-amino-6-oxoheptanedioate + L-Glutamate (R04475, EC 2.6.1.17). Catalysed by acetylornithine/N-succinyldiaminopimelate aminotransferase: I6I69_10655; N-succinyldiaminopimelate aminotransferase: I6I69_10710.
7. N-Succinyl-LL-2,6-diaminoheptanedioate <=> LL-2,6-Diaminoheptanedioate. N-Succinyl-LL-2,6-diaminoheptanedioate + H2O <=> Succinate + LL-2,6-Diaminoheptanedioate (R02734, EC 3.5.1.18). Catalysed by succinyl-diaminopimelate desuccinylase: I6I69_09755.
8. LL-2,6-Diaminoheptanedioate <=> meso-2,6-Diaminoheptanedioate (R02735, EC 5.1.1.7). Catalysed by diaminopimelate epimerase: I6I69_00780.
9. meso-2,6-Diaminoheptanedioate <=> L-Lysine. meso-2,6-Diaminoheptanedioate <=> L-Lysine + CO2 (R00451, EC 4.1.1.20). Catalysed by diaminopimelate decarboxylase: lysA (I6I69_09920).

Gluconeogenesis, oxaloacetate => fructose-6P (module M00003, complete in this genome):
1. Oxaloacetate <=> Phosphoenolpyruvate. GTP + Oxaloacetate <=> GDP + Phosphoenolpyruvate + CO2 (R00431, EC 4.1.1.32). Catalysed by phosphoenolpyruvate carboxykinase (GTP): I6I69_04650. Alternatively: ITP + Oxaloacetate <=> IDP + Phosphoenolpyruvate + CO2 (R00726, EC 4.1.1.32). Catalysed by phosphoenolpyruvate carboxykinase (GTP): I6I69_04650.
2. Phosphoenolpyruvate <=> 2-Phospho-D-glycerate. Reaction R00658 (eno), as in step 9 of module M00001.
3. 2-Phospho-D-glycerate <=> 3-Phospho-D-glycerate. Reaction R01518 (I6I69_03970), as in step 8 of module M00001.
4. 3-Phospho-D-glycerate <=> 3-Phospho-D-glyceroyl phosphate. Reaction R01512 (I6I69_00190), as in step 7 of module M00001.
5. 3-Phospho-D-glyceroyl phosphate <=> D-Glyceraldehyde 3-phosphate. Reaction R01061 (gap, I6I69_09305), as in step 6 of module M00001.
6. D-Glyceraldehyde 3-phosphate <=> Glycerone phosphate. Reaction R01015 (I6I69_00185), as in step 5 of module M00001.
7. Glycerone phosphate + D-Glyceraldehyde 3-phosphate <=> D-Fructose 1,6-bisphosphate. Reaction R01068 (fbaA), as in step 4 of module M00001.
8. D-Fructose 1,6-bisphosphate <=> D-Fructose 6-phosphate. D-Fructose 1,6-bisphosphate + H2O <=> D-Fructose 6-phosphate + Orthophosphate (R00762, EC 3.1.3.11). Catalysed by fructose-1,6-bisphosphatase II: glpX (I6I69_09630).

Methionine biosynthesis, aspartate => homoserine => methionine (module M00017, complete in this genome):
1. L-Aspartate <=> 4-Phospho-L-aspartate. Reaction R00480 (I6I69_04420), as in step 1 of module M00016.
2. 4-Phospho-L-aspartate <=> L-Aspartate 4-semialdehyde. Reaction R02291 (I6I69_04415), as in step 2 of module M00016.
3. L-Aspartate 4-semialdehyde <=> L-Homoserine. L-Homoserine + NAD+ <=> L-Aspartate 4-semialdehyde + NADH + H+ (R01773, EC 1.1.1.3). Catalysed by homoserine dehydrogenase: I6I69_09925. Alternatively: L-Homoserine + NADP+ <=> L-Aspartate 4-semialdehyde + NADPH + H+ (R01775, EC 1.1.1.3). Catalysed by homoserine dehydrogenase: I6I69_09925.
4. L-Homoserine <=> O-Succinyl-L-homoserine. Succinyl-CoA + L-Homoserine <=> CoA + O-Succinyl-L-homoserine (R01777, EC 2.3.1.46). Catalysed by homoserine O-acetyltransferase/O-succinyltransferase: I6I69_02855.
5. O-Succinyl-L-homoserine <=> L-Cystathionine. O-Succinyl-L-homoserine + L-Cysteine <=> L-Cystathionine + Succinate (R03260, EC 2.5.1.48). Catalysed by cystathionine gamma-synthase: I6I69_08140.
6. From the product of step 3: L-Homoserine <=> O-Phospho-L-homoserine. ATP + L-Homoserine <=> ADP + O-Phospho-L-homoserine (R01771, EC 2.7.1.39). Catalysed by homoserine kinase: I6I69_09930.
7. O-Phospho-L-homoserine <=> L-Cystathionine. Reaction R13363. No gene is listed for this step.
8. L-Cystathionine <=> L-Homocysteine. L-Cystathionine + H2O <=> L-Homocysteine + Ammonia + Pyruvate (R01286, EC 4.4.1.13). Catalysed by cysteine-S-conjugate beta-lyase: I6I69_02600.
9. L-Homocysteine <=> L-Methionine. 5-Methyltetrahydropteroyltri-L-glutamate + L-Homocysteine <=> Tetrahydropteroyltri-L-glutamate + L-Methionine (R04405, EC 2.1.1.14). Catalysed by 5-methyltetrahydropteroyltriglutamate--homocysteine methyltransferase: metE (I6I69_05830).

Heme biosynthesis, bacteria, glutamyl-tRNA => coproporphyrin III => heme (module M00926, complete in this genome):
1. L-Glutamyl-tRNA(Glu) <=> (S)-4-Amino-5-oxopentanoate. L-Glutamyl-tRNA(Glu) + NADPH + H+ <=> (S)-4-Amino-5-oxopentanoate + tRNA(Glu) + NADP+ (R04109, EC 1.2.1.70). Catalysed by glutamyl-tRNA reductase: I6I69_03910.
2. (S)-4-Amino-5-oxopentanoate <=> 5-Aminolevulinate. 5-Aminolevulinate <=> (S)-4-Amino-5-oxopentanoate (R02272, EC 5.4.3.8). Catalysed by glutamate-1-semialdehyde 2,1-aminomutase: hemL (I6I69_03875).
3. 5-Aminolevulinate <=> Porphobilinogen. 2 5-Aminolevulinate <=> Porphobilinogen + 2 H2O (R00036, EC 4.2.1.24). Catalysed by porphobilinogen synthase: hemB (I6I69_03895).
4. Porphobilinogen <=> Hydroxymethylbilane. 4 Porphobilinogen + H2O <=> Hydroxymethylbilane + 4 Ammonia (R00084, EC 2.5.1.61). Catalysed by hydroxymethylbilane synthase: hemC (I6I69_03905).
5. Hydroxymethylbilane <=> Uroporphyrinogen III. Hydroxymethylbilane <=> Uroporphyrinogen III + H2O (R03165, EC 4.2.1.75). Catalysed by uroporphyrinogen III methyltransferase / synthase: I6I69_03900.
6. Uroporphyrinogen III <=> Coproporphyrinogen III. Uroporphyrinogen III <=> Coproporphyrinogen III + 4 CO2 (R03197, EC 4.1.1.37). Catalysed by uroporphyrinogen decarboxylase: hemE (I6I69_03885).
7. Coproporphyrinogen III <=> Coproporphyrin III. Coproporphyrinogen III + 3 Oxygen <=> Coproporphyrin III + 3 Hydrogen peroxide (R04178, EC 1.3.3.15). Catalysed by protoporphyrinogen/coproporphyrinogen III oxidase: I6I69_03880.
8. Coproporphyrin III <=> Fe-coproporphyrin III. Fe-coproporphyrin III + 2 H+ <=> Coproporphyrin III + Fe2+ (R11329, EC 4.99.1.9). Catalysed by protoporphyrin/coproporphyrin ferrochelatase: I6I69_11070.
9. Fe-coproporphyrin III <=> Heme. Fe-coproporphyrin III + 2 Hydrogen peroxide <=> Heme + 2 CO2 + 4 H2O (R11522, EC 1.3.98.5). Catalysed by hydrogen peroxide-dependent heme synthase: I6I69_00600.

Deoxyribonucleotide biosynthesis, ADP/GDP/CDP/UDP => dATP/dGTP/dCTP/dUTP (module M00053, complete in this genome):
1. ADP <=> dADP. dADP + Thioredoxin disulfide + H2O <=> Thioredoxin + ADP (R02017, EC 1.17.4.1). Catalysed by ribonucleoside-diphosphate reductase alpha chain: nrdE (I6I69_07845); ribonucleoside-diphosphate reductase beta chain: nrdF (I6I69_05970), nrdF (I6I69_07855).
2. dADP <=> dATP. ATP + dADP <=> ADP + dATP (R01137, EC 2.7.4.6). Catalysed by nucleoside-diphosphate kinase: ndk (I6I69_08260).
3. New starting compound: GDP <=> dGDP. dGDP + Thioredoxin disulfide + H2O <=> GDP + Thioredoxin (R02019, EC 1.17.4.1). Catalysed by ribonucleoside-diphosphate reductase alpha chain: nrdE; ribonucleoside-diphosphate reductase beta chain: nrdF.
4. dGDP <=> dGTP. ATP + dGDP <=> ADP + dGTP (R01857, EC 2.7.4.6). Catalysed by nucleoside-diphosphate kinase: ndk.
5. New starting compound: CDP <=> dCDP. dCDP + Thioredoxin disulfide + H2O <=> Thioredoxin + CDP (R02024, EC 1.17.4.1). Catalysed by ribonucleoside-diphosphate reductase alpha chain: nrdE; ribonucleoside-diphosphate reductase beta chain: nrdF.
6. dCDP <=> dCTP. ATP + dCDP <=> ADP + dCTP (R02326, EC 2.7.4.6). Catalysed by nucleoside-diphosphate kinase: ndk.
